Pathway: Carbapenem biosynthesis - Burkholderia multivorans DDS 15A-1
KEGG pathway bmk00332
Organism: Burkholderia multivorans DDS 15A-1 (Prokaryotes > Bacteria > Betaproteobacteria > Burkholderia)
Derived from the reference map by orthology, which does not show that the pathway is active here.
Class: Metabolism > Biosynthesis of other secondary metabolites

[Reactions]
L-Glutamate => L-Glutamyl 5-phosphate. ATP + L-Glutamate <=> ADP + L-Glutamyl 5-phosphate (R00239, EC 2.7.2.11). Catalysed by glutamate 5-kinase: proB (DM80_1083).
L-Glutamyl 5-phosphate => L-Glutamate 5-semialdehyde. L-Glutamate 5-semialdehyde + Orthophosphate + NADP+ <=> L-Glutamyl 5-phosphate + NADPH + H+ (R03313, EC 1.2.1.41). Catalysed by glutamate-5-semialdehyde dehydrogenase: proA (DM80_1014).
